A KEGG organism pathway
Organism: Clostridium tetani E88 (Prokaryotes > Bacteria > Clostridia > Clostridium)
The steps and any description are KEGG's general ones. This genome's genes are matched to them by orthology.

Reaction sequence 1
1. L-Serine => O-Acetyl-L-serine. L-Serine + Acetyl-CoA <=> O-Acetyl-L-serine + CoA (R00586, EC 2.3.1.30). Catalysed by serine O-acetyltransferase: CTC_00351.
2. O-Acetyl-L-serine + Hydrogen sulfide => L-Cysteine. O-Acetyl-L-serine + Hydrogen sulfide <=> L-Cysteine + Acetate (R00897, EC 2.5.1.47). Catalysed by cysteine synthase: CTC_01343.

Further reactions
* Sulfite <=> Hydrogen sulfide. Hydrogen sulfide + 3 NADP+ + 3 H2O <=> Sulfite + 3 NADPH + 3 H+ (R00858, EC 1.8.1.2). Catalysed by anaerobic sulfite reductase subunit C: CTC_02484; anaerobic sulfite reductase subunit A: CTC_02486; anaerobic sulfite reductase subunit B: CTC_02485.
* 3'-Phosphoadenylyl sulfate => Adenylyl sulfate. 3'-Phosphoadenylyl sulfate + H2O <=> Adenylyl sulfate + Orthophosphate (R00508, EC 3.1.3.7). Catalysed by bifunctional oligoribonuclease and PAP phosphatase NrnA: mgpA (CTC_01277).
* Sulfite <=> Hydrogen sulfide. Sulfite + 3 NADH + 3 H+ <=> Hydrogen sulfide + 3 NAD+ + 3 H2O (R10146). Catalysed by anaerobic sulfite reductase subunit C: CTC_02484; anaerobic sulfite reductase subunit A: CTC_02486; anaerobic sulfite reductase subunit B: CTC_02485.
* L-Homoserine => O-Succinyl-L-homoserine. Succinyl-CoA + L-Homoserine <=> CoA + O-Succinyl-L-homoserine (R01777, EC 2.3.1.46). Catalysed by homoserine O-succinyltransferase/O-acetyltransferase: CTC_01152.

Other genes on the map
* CTC_01393: taurine-binding periplasmic protein precursor [K15551]
* tauC (CTC_01392): taurine transport system permease protein tauC [K15552]
* tauB (CTC_01394): putative taurine transport ATP-binding protein tauB [K10831; EC 7.6.2.7]

This pathway is Sulfur metabolism - Clostridium tetani E88.
KEGG pathway ctc00920
Class: Metabolism > Energy metabolism

Modules complete in this genome
* Cysteine biosynthesis, serine => cysteine (M00021)
